# Nitrogen metabolism - Streptococcus pyogenes STAB901 (serotype M44)
KEGG pathway spyo00910
Organism: Streptococcus pyogenes STAB901 (serotype M44) (Prokaryotes > Bacteria > Bacilli > Streptococcus)
The steps and any description are KEGG's general ones. This genome's genes are matched to them by orthology.
Class: Metabolism > Energy metabolism

Reactions:
  Carbamoyl phosphate => Carbamate. ATP + Carbamate <=> ADP + Carbamoyl phosphate (R01395, EC 2.7.2.2). Catalysed by carbamate kinase: STAB901_06330.
  CO2 => HCO3-. HCO3- + H+ <=> CO2 + H2O (R10092, EC 4.2.1.1). Catalysed by carbonic anhydrase: STAB901_01250.
